Pentose and glucuronate interconversions in Pseudomonas putida B6 2
Subsystem of AGORA2 Pseudomonas putida B6 2, a genome-scale metabolic model of Pseudomonas putida B6 2, version 2.01. It holds 5 reactions and 7 genes.
Reactions are grouped by the subsystem they have in other AGORA2 strains.

reaction | equation | compartment | EC | gene rule | PMID
25DOPOX: 2,5-dioxopentanoate:NADP+ 5-oxidoreductase | 2,5-Dioxopentanoate + H2O + NADP+ ⇌ 2-Oxoglutarate + 2 H+ + NADPH | cytoplasm | 1.2.1.3, 1.2.1.26 | KKK_RS14870 or KKK_RS10855 or KKK_RS06075 | -
A5PISO: arabinose-5-phosphate isomerase | D-ribulose 5-phosphate(2-) ⇌ D-Arabinose 5-phosphate | cytoplasm | 5.3.1.13 | KKK_RS18610 or KKK_RS27570 | -
ALTRH: altronate hydrolase | D-Altronate → 2-Dehydro-3-deoxy-D-gluconate + H2O | cytoplasm | 4.2.1.7 | KKK_RS08310 | -
DRIBI: D ribose aldose ketose isomerase | D-ribose ⇌ D-ribulose | cytoplasm | - | - | -
RB5PE: L-ribulose-5-phosphate 3-epimerase | L-Ribulose 5-phosphate ⇌ L-Xylulose 5-phosphate | cytoplasm | - | 1081940.5.424_38.peg | -

Genes: KKK_RS14870, KKK_RS10855, KKK_RS06075, KKK_RS18610, KKK_RS27570, KKK_RS08310, 1081940.5.424_38.peg